Organism: Saccharomyces cerevisiae
Category: Metabolite Pathway / Metabolic

Steps:
1. Hydrogen Ion + Glycerone phosphate + NADPH => NADP + Glycerol 3-phosphate
2. (2E)-Hexadecenoyl-CoA + Glycerol 3-phosphate => Coenzyme A + 1-palmitoylglycerol 3-phosphate; enzyme: Glycerol-3-phosphate O-acyltransferase (GPT2, SCT1)
3. Palmityl-CoA + 1-palmitoylglycerol 3-phosphate => Coenzyme A + PA(14:1(9Z)/15:0); enzyme: oleoyl-CoA: lysophosphatidate acyltransferase (LOA1, ALE1, TGL4, SLC1, TGL5)
4. Transport: PA(14:1(9Z)/15:0) [Endoplasmic Reticulum] => PA(14:1(9Z)/15:0) [Mitochondrial Outer Membrane]; transporter: ERMES COMPLEX (MMM1, MDM12, MDM10, MDM34)
5. Transport: PA(14:1(9Z)/15:0) [Mitochondrial Outer Membrane] => PA(14:1(9Z)/15:0) [Inner Membrane]; transporter: Ups1/Mdm35p heterodimer (UPS1, MDM35)
6. Cytidine triphosphate + Hydrogen Ion + PA(14:1(9Z)/15:0) => CDP-DG(14:1(9Z)/15:0) + Pyrophosphate; enzyme: Phosphatidate cytidylyltransferase (CDS1, TAM41); EC 2.7.7.41
7. CDP-DG(14:1(9Z)/15:0) + Glycerol 3-phosphate => Cytidine monophosphate + PGP(16:0/16:0) + Hydrogen Ion; enzyme: CDP-diacylglycerol--glycerol-3-phosphate 3-phosphatidyltransferase (PGS1); EC 2.7.8.5
8. Water + PGP(16:0/16:0) => PG(16:0/16:0) + Phosphate; enzyme: Phosphatidylglycerophosphatase GEP4, mitochondrial (GEP4); EC 3.1.3.27
9. PG(16:0/16:0) + CDP-DG(15:1(9Z)/24:1(11Z)) => Cytidine monophosphate + Hydrogen Ion + CL(14:1(9Z)/15:0/15:1(9Z)/24:1(11Z)); enzyme: Cardiolipin synthase (CMP-forming) (CRD1); EC 2.7.8.41
10. CL(14:1(9Z)/15:0/15:1(9Z)/24:1(11Z)) => CL(14:1(9Z)/15:0/15:1(9Z)/24:1(11Z)) (the change is not specified)
11. CL(14:1(9Z)/15:0/15:1(9Z)/24:1(11Z)) => 1-MLCL(0:0/14:1(9Z)/15:0/15:1(9Z)); enzyme: lipase Cldp1 (CENPK1137D_3078)
12. 1-MLCL(0:0/14:1(9Z)/15:0/15:1(9Z)) => 2-MLCL(14:1(9Z)/15:0/15:1(9Z)/0:0)
13. 2-MLCL(14:1(9Z)/15:0/15:1(9Z)/0:0) => 2-MLCL(14:1(9Z)/15:0/15:1(9Z)/0:0) (the change is not specified)
14. 2-MLCL(14:1(9Z)/15:0/15:1(9Z)/0:0) => CL(14:1(9Z)/15:0/15:1(9Z)/24:1(11Z)); enzyme: transacylase Taz1p (CENPK1137D_1833)

Proteins:
Glycerol-3-phosphate O-acyltransferase 2 (GPT2, P36148); Glycerol-3-phosphate O-acyltransferase 1 (SCT1, P32784); acyl-CoA:lyso-phospholipid acyltransferase (ALE1, Q08548); Probable 1-acyl-sn-glycerol-3-phosphate acyltransferase (SLC1, P33333); Lipase 4 (TGL4, P36165); Lysophosphatidic acid:oleoyl-CoA acyltransferase 1 (LOA1, Q06508); Lipase 5 (TGL5, Q12043); CDP-diacylglycerol--glycerol-3-phosphate 3-phosphatidyltransferase (PGS1, P25578); Phosphatidate cytidylyltransferase, mitochondrial (TAM41, P53230); Phosphatidylglycerophosphatase GEP4, mitochondrial (GEP4, P38812); Protein UPS1, mitochondrial (UPS1, Q05776); Mitochondrial distribution and morphology protein 34 (MDM34, P53083); Phosphatidate cytidylyltransferase (CDS1, P38221); Mitochondrial distribution and morphology protein 35 (MDM35, O60200); Maintenance of mitochondrial morphology protein 1 (MMM1, P41800); Mitochondrial distribution and morphology protein 10 (MDM10, P18409); Mitochondrial distribution and morphology protein 12 (MDM12, Q92328); Cardiolipin synthase (CMP-forming) (CRD1, Q07560); lipase Cldp1 (CENPK1137D_3078, N1P9W4); transacylase Taz1p (CENPK1137D_1833, N1NWI7)

Metabolites:
(2E)-Hexadecenoyl-CoA; 1-MLCL(0:0/14:1(9Z)/15:0/15:1(9Z)); 1-palmitoylglycerol 3-phosphate; 2-MLCL(14:1(9Z)/15:0/15:1(9Z)/0:0); CDP-DG(14:1(9Z)/15:0); CDP-DG(15:1(9Z)/24:1(11Z)); CL(14:1(9Z)/15:0/15:1(9Z)/24:1(11Z)); Coenzyme A; Cytidine monophosphate; Cytidine triphosphate; Glycerol 3-phosphate; Glycerone phosphate; Hydrogen Ion; NADP; NADPH; PA(14:1(9Z)/15:0); PG(16:0/16:0); PGP(16:0/16:0); Palmityl-CoA; Phosphate; Pyrophosphate; Water

Description:
The biosynthesis of cardiolipin (CL) begins in the endoplasmic reticulum. Glycerone phosphate interacts with an NADPH resulting in the release of NADP and glycerol 3-phosphate. Glycerol 3-phosphate reacts with glycerol-3-phosphate O-acyltransferase resulting in the release of 1-acyl-sn-glycerol 3-phosphate (lysophosphatidic acid or LysoPA). The resulting compound reacts with an acyl-CoA via lysophosphatidate acyltransferase, resulting in the release of a phosphatidic acid (PA or 1,2-diacyl-sn-glycerol 3-phosphate). Phosphatidic acid is transported to the mitochondrial outer membrane. Once in, it gets transported into the mitochondrial inner membrane. The phosphatidic acid reacts with cytidine triphosphate through a phosphatidate cytidyltransferase resulting in the release of a CDP-diacylglycerol (CDP-DG). The resulting compound reacts with a glycerol 3-phosphate through a CDP-diacylglycerol-glycerol-3-phosphate 3-phosphatidyltransferase resulting in the release of cytidine monophosphate and phosphatidylglycerophosphate (PGP). PGP reacts with phosphatidylglycerophosphatase GEP4 resulting in the release of phosphatidylglycerol (PG). PG reacts with a CDP-DG through a cardiolipin synthase resulting in the release of CL and cytidine monophosphate. Cardiolipin remodelling begins with the removal of an acyl chain to form 1-monolysocardiolipin (1-MLCL) via the lipase Cld1p. This is followed by the enzyme Taz1p transferring an acyl chain from a phospholipid (e.g. phosphatidylcholine) to reform cardiolipin.

References:
PMID 8196651, PMID 7961476, PMID 15210723, PMID 7476212, PMID 8789261, PMID 9169874, PMID 11544256, PMID 8196765, PMID 24374639, PMID 7608137, PMID 1332308, PMID 8972579, PMID 8203164

Pathway: Cardiolipin Biosynthesis CL(14:1(9Z)/15:0/15:1(9Z)/24:1(11Z)) (SMP0009902, PW010760)